One subsystem of iMF217_v2 (mfondi/CDKL5_recombinant_production), a genome-scale metabolic model of an organism or community that the file does not name: 50 reactions and 40 genes.
The model file names no subsystems; reactions are grouped by the subsystem or pathway that their identifiers have in BiGG, VMH, KEGG or MetaCyc, so a group may be only a fragment of its pathway.

- ATP + CMP → ADP + CDP in the cytosol. ATP:CMP phosphotransferase (EC 2.7.4.14, 2.7.4.25), encoded by PSHA_RS07010. KEGG_RID:R00512
- H2O + dCDP + trdox ⇌ CDP + trdrd in the cytosol. 2'-Deoxycytidine diphosphate:oxidized-thioredoxin 2'-oxidoreductase (EC 1.17.4.1), encoded by PSHA_RS06975 and PSHA_RS06980. KEGG_RID:R02024
- ATP + CDP ⇌ ADP + CTP in the cytosol. ATP:nucleoside-diphosphate phosphatransferase (EC 2.7.4.6), encoded by PSHA_RS15550. KEGG_RID:R00570
- ATP + NH3 + UTP ⇌ ADP + Phosphate + CTP + 2 H+ in the cytosol. UTP:ammonia ligase(ADP-forming) (EC 6.3.4.2), encoded by PSHA_RS03620. KEGG_RID:R00571
PROTEIN_CLASS:6.3.4.2
- H2O + CTP + H+ → NH3 + UTP in the cytosol. CTP aminohydrolase (EC 3.5.4.13), encoded by PSHA_RS06495. KEGG_RID:R00568
PROTEIN_CLASS:3.5.4.13
- UTP + Cytidine ⇌ UDP + CMP in the cytosol. UTP:cytidine 5'-phosphotransferase (EC 2.7.1.48), encoded by PSHA_RS15255. KEGG_RID:R00516
PROTEIN_CLASS:2.7.1.48
- H2O + ATP + L-Glutamine + UTP → ADP + Phosphate + L-Glutamate + CTP + 2 H+ in the cytosol. UTP:ammonia ligase(ADP-forming) (EC 6.3.4.2), encoded by PSHA_RS03620. KEGG_RID:R00573
- H2O + UTP → PPi + UMP in the cytosol. Uridine triphosphate pyrophosphohydrolase (EC 3.6.1.19, 3.6.1.8), encoded by PSHA_RS03615. KEGG_RID:R00662
PROTEIN_CLASS:3.6.1.8
- H2O + UMP → Phosphate + H+ + Uridine in the cytosol. Uridine 5'-monophosphate phosphohydrolase (EC 3.1.3.5), encoded by PSHA_RS16500 or PSHA_RS10695. KEGG_RID:R00963
PROTEIN_CLASS:3.1.3.5)
- ITP + Uridine ⇌ IDP + UMP in the cytosol. ITP:uridine 5'-phosphotransferase (EC 2.7.1.48), encoded by PSHA_RS15255. KEGG_RID:R00970
PROTEIN_CLASS:2.7.1.48
- ITP + Cytidine ⇌ CMP + IDP in the cytosol. ITP:cytidine 5'-phosphotransferase (EC 2.7.1.48), encoded by PSHA_RS07010. KEGG_RID:R00962
PROTEIN_CLASS:2.7.1.48
- ATP + UMP ⇌ ADP + UDP in the cytosol. ATP:nucleoside-phosphate phosphotransferase (EC 2.7.4.14, 2.7.4.22, 2.7.4.4), encoded by PSHA_RS10050. KEGG_RID:R00158
PROTEIN_CLASS:2.7.4.4
- ATP + Uridine ⇌ ADP + UMP in the cytosol. ATP:uridine 5'-phosphotransferase (EC 2.7.1.48), encoded by PSHA_RS15255. KEGG_RID:R00964
PROTEIN_CLASS:2.7.1.48
- PPi + UMP ⇌ Uracil + PRPP in the cytosol. UMP:pyrophosphate phosphoribosyltransferase (EC 2.4.2.9), encoded by PSHA_RS16670. KEGG_RID:R00966
- Phosphate + H+ + Uridine ⇌ Uracil + Ribose 1-phosphate in the cytosol. Uridine:orthophosphate ribosyltransferase (EC 2.4.2.2, 2.4.2.3), encoded by PSHA_RS16365. KEGG_RID:R01876
PROTEIN_CLASS:2.4.2.3
- Uracil + ribose-5-phosphate ⇌ H2O + Pseudouridine 5'-phosphate in the cytosol. Uracil hydro-lyase (adding D-ribose 5-phosphate) (EC 3.2.-.-, 4.2.1.70), encoded by (PSHA_RS06595 and PSHA_RS08280 and PSHA_RS08900 and PSHA_RS04880 and PSHA_RS12930 and PSHA_RS06105 and PSHA_RS02265 and PSHA_RS10275 and PSHA_RS05950 and PSHA_RS08120 and PSHA_RS04555) or (PSHA_RS06595 and PSHA_RS08280 and PSHA_RS08900 and PSHA_RS12930 and PSHA_RS06105 and PSHA_RS02265 and PSHA_RS04555). KEGG_RID:R01055
PROTEIN_CLASS:4.2.1.70
- Phosphate + H+ + Deoxyuridine ⇌ Uracil + deoxyribose-1-phosphate in the cytosol. deoxyuridine:orthophosphate 2-deoxy-D-ribosyltransferase (EC 2.4.2.1, 2.4.2.23, 2.4.2.3), encoded by PSHA_RS15265. KEGG_RID:R02484
PROTEIN_CLASS:2.4.2.1
- PPi + Orotidylic acid ⇌ PRPP + Orotate in the cytosol. Orotidine-5'-phosphate:pyrophosphate phosphoribosyltransferase (EC 2.4.2.10), encoded by PSHA_RS13690. KEGG_RID:R01870
- GTP + Uridine ⇌ GDP + UMP in the cytosol. GTP:uridine 5'-phosphotransferase (EC 2.7.1.48), encoded by PSHA_RS15255. KEGG_RID:R00968
- Uridine + TTP ⇌ UMP + dTDP in the cytosol. dTTP:uridine 5'-phosphotransferase (EC 2.7.1.48), encoded by GapFill. KEGG_RID:R02097
PROTEIN_CLASS:2.7.1.48
- ATP + dTDP ⇌ ADP + TTP in the cytosol. ATP:nucleoside-diphosphate phosphatransferase (EC 2.7.4.6), encoded by PSHA_RS15550. KEGG_RID:R02093
- NADPH + H+ + trdox ⇌ NADP + trdrd in the cytosol. TRDR (EC 1.6.4.5, 1.8.1.9), encoded by PSHA_RS08435. KEGG_RID:R02016
PROTEIN_CLASS:1.8.1.9
- H2O + dUDP + trdox ⇌ UDP + trdrd in the cytosol. 2'-Deoxyuridine 5'-diphosphate:oxidized-thioredoxin (EC 1.17.4.1), encoded by PSHA_RS06975 and PSHA_RS06980. KEGG_RID:R02018
- H2O + dCMP → Phosphate + H+ + Deoxycytidine in the cytosol. 2'-Deoxycytidine 5'-monophosphate phosphohydrolase (EC 3.1.3.-, 3.1.3.5), encoded by PSHA_RS16500 or PSHA_RS10695. KEGG_RID:R01664
PROTEIN_CLASS:3.1.3.5)
- H2O + H+ + Deoxycytidine ⇌ NH3 + Deoxyuridine in the cytosol. Deoxycytidine aminohydrolase (EC 3.5.4.14, 3.5.4.5), encoded by PSHA_RS16360. KEGG_RID:R02485
PROTEIN_CLASS:3.5.4.5
- ATP + Deoxyuridine → ADP + dUMP in the cytosol. ATP:deoxyuridine 5'-phosphotransferase (EC 2.7.1.21), encoded by PSHA_RS16265. KEGG_RID:R02099
PROTEIN_CLASS:2.7.1.21
- 5-10-Methylenetetrahydrofolate + dUMP ⇌ dTMP + Dihydrofolate in the cytosol. 5,10-Methylenetetrahydrofolate:dUMP C-methyltransferase (EC 2.1.1.45), encoded by PSHA_RS03655. KEGG_RID:R02101
- ATP + dTMP → ADP + dTDP in the cytosol. ATP:dTMP phosphotransferase (EC 2.7.4.12, 2.7.4.13, 2.7.4.9), encoded by PSHA_RS08840. KEGG_RID:R02094
PROTEIN_CLASS:2.7.4.9
- ATP + Thymidine ⇌ ADP + dTMP in the cytosol. ATP:thymidine 5'-phosphotransferase (EC 2.7.1.21), encoded by PSHA_RS16265. KEGG_RID:R01567
- H2O + dTMP → Phosphate + H+ + Thymidine in the cytosol. Thymidylate 5'-phosphohydrolase (EC 3.1.3.35, 3.1.3.5), encoded by PSHA_RS16500 or PSHA_RS10695. KEGG_RID:R01569
PROTEIN_CLASS:3.1.3.5
- H2O + dUMP → Phosphate + H+ + Deoxyuridine in the cytosol. 5'-nucleotidase (dUMP) (EC 3.1.3.5), encoded by PSHA_RS03360 or PSHA_RS16500 or PSHA_RS10695. KEGG_RID:R02102
PROTEIN_CLASS:3.1.3.5)
- ATP + dUMP ⇌ ADP + dUDP in the cytosol. ATP:dTMP phosphotransferase (EC 2.7.4.4, 2.7.4.9), encoded by PSHA_RS10050. KEGG_RID:R02098
PROTEIN_CLASS:2.7.4.4
- ATP + dUDP → ADP + dUTP in the cytosol. ATP:nucleoside-diphosphate phosphatransferase (EC 2.7.4.6), encoded by PSHA_RS15550. KEGG_RID:R02331
- H2O + dUTP → PPi + dUMP in the cytosol. dUTP nucleotidohydrolase (EC 3.6.1.19, 3.6.1.23), encoded by GapFill. KEGG_RID:R02100
PROTEIN_CLASS:3.6.1.19
- H2O + S-Dihydroorotate ⇌ H+ + N-Carbamoyl-L-aspartate in the cytosol. (S)-Dihydroorotate amidohydrolase (EC 3.5.2.3), encoded by PSHA_RS05855. KEGG_RID:R01993
- H2O + UDP-glucose → Glucose-1-phosphate + UMP in the cytosol. UDPglucose pyrophosphohydrolase (EC 3.6.1.45, 3.6.1.8, 3.6.1.9), encoded by PSHA_RS16500. KEGG_RID:R00287
PROTEIN_CLASS:3.6.1.8
- H+ + Orotidylic acid → CO2 + UMP in the cytosol. Orotidine-5'-phosphate carboxy-lyase (EC 4.1.1.23), encoded by PSHA_RS07035. KEGG_RID:R00965
- ATP + UDP → ADP + UTP in the cytosol. ATP:nucleoside-diphosphate phosphatransferase (EC 2.7.4.6), encoded by PSHA_RS15550. KEGG_RID:R00156
- H2O + 2 ATP + L-Glutamine + H2CO3 → 2 ADP + Phosphate + L-Glutamate + H+ + Carbamoylphosphate in the cytosol. Carbon-dioxide:L-glutamine amido-ligase (ADP-forming, (EC 6.3.5.5), encoded by PSHA_RS06060 and PSHA_RS06065. KEGG_RID:R00575
- L-Aspartate + Carbamoylphosphate → Phosphate + 2 H+ + N-Carbamoyl-L-aspartate in the cytosol. Carbamoyl-phosphate:L-aspartate carbamoyltransferase (EC 2.1.3.2), encoded by PSHA_RS11120. KEGG_RID:R01397
- H2O + UppppU → UTP + UMP in the cytosol. P1,P4-Bis(5'-nucleosyl)-tetraphosphate nucleotidohydrolase (EC 3.6.1.17), encoded by PSHA_RS14330. KEGG_RID:R00969
PROTEIN_CLASS:3.6.1.17
- ATP + dCMP ⇌ ADP + dCDP in the cytosol. ATP:CMP phosphotransferase (EC 2.7.4.14, 2.7.4.25), encoded by PSHA_RS07010. KEGG_RID:R01665
- ATP + dCDP ⇌ ADP + dCTP in the cytosol. ATP:nucleoside-diphosphate phosphatransferase (EC 2.7.4.6), encoded by PSHA_RS15550. KEGG_RID:R02326
- H2O + H+ + dCTP → NH3 + dUTP in the cytosol. dCTP aminohydrolase (EC 3.5.4.13), encoded by PSHA_RS06495. KEGG_RID:R02325
- dCTP + Cytidine ⇌ CMP + dCDP in the cytosol. dCTP:cytidine 5'-phosphotransferase (EC 2.7.1.48), encoded by GapFill. KEGG_RID:R02371
PROTEIN_CLASS:2.7.1.48
- O2 + S-Dihydroorotate → H2O2 + Orotate in the cytosol. (S)-Dihydroorotate:oxygen oxidoreductase (EC 1.3.3.1, 1.3.98.1), encoded by PSHA_RS08180. KEGG_RID:R01867
PROTEIN_CLASS:1.3.3.1
- H2O + CMP → Phosphate + H+ + Cytidine in the cytosol. Cytidine-5'-monophosphate phosphohydrolase (EC 3.1.3.5, 3.1.3.91), encoded by PSHA_RS16500 or PSHA_RS10695. KEGG_RID:R00511
PROTEIN_CLASS:3.1.3.5)
- GTP + Cytidine ⇌ GDP + CMP in the cytosol. GTP:cytidine 5'-phosphotransferase (EC 2.7.1.-, 2.7.1.48), encoded by PSHA_RS15255. KEGG_RID:R00517
PROTEIN_CLASS:2.7.1.48
- H2O + H+ + Cytidine → NH3 + Uridine in the cytosol. Cytidine aminohydrolase (EC 3.5.4.5), encoded by PSHA_RS16360. KEGG_RID:R01878
- ATP + Cytidine ⇌ ADP + CMP in the cytosol. ATP:cytidine 5'-phosphotransferase (EC 2.7.1.-, 2.7.1.213, 2.7.1.48), encoded by PSHA_RS15255. KEGG_RID:R00513
PROTEIN_CLASS:2.7.1.48

Genes: PSHA_RS16500, PSHA_RS10695, PSHA_RS08840, PSHA_RS07010, PSHA_RS15255, PSHA_RS03655, PSHA_RS05855, PSHA_RS16360, PSHA_RS06975, PSHA_RS06980, PSHA_RS06495, PSHA_RS15550, PSHA_RS11120, PSHA_RS16265, PSHA_RS07035, PSHA_RS03360, PSHA_RS06060, PSHA_RS06065, PSHA_RS14330, PSHA_RS16365, PSHA_RS10050, PSHA_RS08435, PSHA_RS03620, PSHA_RS13690, PSHA_RS16670, PSHA_RS06595, PSHA_RS08280, PSHA_RS08900, PSHA_RS04880, PSHA_RS12930, PSHA_RS06105, PSHA_RS02265, PSHA_RS10275, PSHA_RS05950, PSHA_RS08120, PSHA_RS04555, PSHA_RS08180, PSHA_RS15265, PSHA_RS03615, GapFill

Subsystem: Pyrimidine metabolism